Cardiolipin Biosynthesis CL(11:0/i-13:0/i-14:0/i-24:0) (SMP0187421)

Organism: Homo sapiens
Category: Metabolite Pathway / Metabolic

Summary
Cardiolipin (CL) is an important component of the inner mitochondrial membrane where it constitutes about 20% of the total lipid composition. It is essential for the optimal function of numerous enzymes that are involved in mitochondrial energy metabolism (Wikipedia). Cardiolipin biosynthesis occurs mainly in the mitochondria, but there also exists an alternative synthesis route for CDP-diacylglycerol that takes place in the endoplasmic reticulum. This second route may supplement this pathway. All membrane-localized enzymes are coloured dark green in the image. First, dihydroxyacetone phosphate (or glycerone phosphate) from glycolysis is used by the cytosolic enzyme glycerol-3-phosphate dehydrogenase [NAD(+)] to synthesize sn-glycerol 3-phosphate. Second, the mitochondrial outer membrane enzyme glycerol-3-phosphate acyltransferase esterifies an acyl-group to the sn-1 position of sn-glycerol 3-phosphate to form 1-acyl-sn-glycerol 3-phosphate (lysophosphatidic acid or LPA). Third, the enzyme 1-acyl-sn-glycerol-3-phosphate acyltransferase converts LPA into phosphatidic acid (PA or 1,2-diacyl-sn-glycerol 3-phosphate) by esterifying an acyl-group to the sn-2 position of the glycerol backbone. PA is then transferred to the inner mitochondrial membrane to continue cardiolipin synthesis. Fourth, magnesium-dependent phosphatidate cytidylyltransferase catalyzes the conversion of PA into CDP-diacylglycerol. Fifth, CDP-diacylglycerol--glycerol-3-phosphate 3-phosphatidyltransferase synthesizes phosphatidylglycerophosphate (PGP). Sixth, phosphatidylglycerophosphatase and protein-tyrosine phosphatase dephosphorylates PGP to form phosphatidylglycerol (PG). Last, cardiolipin synthase catalyzes the synthesis of cardiolipin by transferring a phosphatidyl group from a second CDP-diacylglycerol to PG. It requires a divalent metal cation cofactor.

Reactions among these elements
1. Dihydroxyacetone phosphate + NADH => Glycerol 3-phosphate + NAD; catalyst: Glycerol-3-phosphate dehydrogenase [NAD(+)], cytoplasmic (GPD1)

Proteins
Glycerol-3-phosphate dehydrogenase [NAD(+)], cytoplasmic (GPD1, P21695); 1-Acyl-sn-glycerol-3-phosphate acyltransferase epsilon (AGPAT5, Q9NUQ2); Phosphatidate cytidylyltransferase 2 (CDS2, O95674); CDP-diacylglycerol--glycerol-3-phosphate 3-phosphatidyltransferase, mitochondrial (PGS1, Q32NB8); Phosphatidylglycerophosphatase and protein-tyrosine phosphatase 1 (PTPMT1, Q8WUK0); Cardiolipin synthase (CRLS1, Q9UJA2); Glycerol-3-phosphate acyltransferase

Genes in the diagram
GPAM

Metabolites
CDP-DG(i-14:0/i-24:0); Coenzyme A; Cytidine monophosphate; Cytidine triphosphate; Dihydroxyacetone phosphate; Glycerol 3-phosphate; Hydrogen Ion; Isotridecanoyl-CoA; NAD; NADH; PG(16:0/16:0); Phosphate; Pyrophosphate; Undecanoyl-CoA; Water

References
PMID 16678169, PMID 21173190, PMID 22409430, PMID 18238778, PMID 24549054, PMID 7772607, PMID 14702039, PMID 17974005